Pathway: alpha-Linolenic acid metabolism - Acinetobacter baumannii LAC-4
KEGG pathway abal00592
Organism: Acinetobacter baumannii LAC-4 (Prokaryotes > Bacteria > other Gammaproteobacteria > Acinetobacter)
Genes are placed on KEGG's reference pathway by orthology. The organism may not use every step.
Class: Metabolism > Lipid metabolism

## Reactions
* 3-Oxo-OPC8-CoA => OPC6-CoA. OPC6-CoA + Acetyl-CoA <=> CoA + 3-Oxo-OPC8-CoA (R07891, EC 2.3.1.16). Catalysed by acetyl-CoA acyltransferase: ABLAC_34820.
* 3-Oxo-OPC6-CoA => OPC4-CoA. OPC4-CoA + Acetyl-CoA <=> CoA + 3-Oxo-OPC6-CoA (R07895, EC 2.3.1.16). Catalysed by acetyl-CoA acyltransferase: ABLAC_34820.
* 3-Oxo-OPC4-CoA => (+)-7-Isojasmonic acid CoA. (+)-7-Isojasmonic acid CoA + Acetyl-CoA <=> CoA + 3-Oxo-OPC4-CoA (R07899, EC 2.3.1.16). Catalysed by acetyl-CoA acyltransferase: ABLAC_34820.
* Phosphatidylcholine => (9Z,12Z,15Z)-Octadecatrienoic acid. Phosphatidylcholine + H2O <=> 1-Acyl-sn-glycero-3-phosphocholine + (9Z,12Z,15Z)-Octadecatrienoic acid (R07859, EC 3.1.1.4). Catalysed by phospholipase A1/A2: ABLAC_27920.
* Phosphatidylcholine => (9Z,12Z,15Z)-Octadecatrienoic acid. Phosphatidylcholine + H2O <=> 2-Acyl-sn-glycero-3-phosphocholine + (9Z,12Z,15Z)-Octadecatrienoic acid (R07860, EC 3.1.1.32). Catalysed by phospholipase A1/A2: ABLAC_27920.
